Naphthalene degradation in Mycobacterium kansasii
Subsystem of 1768.0 (lanl/friendlyNets), a genome-scale metabolic model of Mycobacterium kansasii. It holds 3 reactions and 2 genes.
The model file names no subsystems; reactions are grouped by the subsystem or pathway that their identifiers have in BiGG, VMH, KEGG or MetaCyc, so a group may be only a fragment of its pathway.

1. salicylate,NADH:oxygen oxidoreductase (1-hydroxylating,decarboxylating), EC 1.14.13.1
   3-Methylsalicylate + NADH + O2 + 2 H+ => 3-Methylcatechol + H2O + NAD + CO2  (cytosol)
   Genes: WP_023368757.1 or WP_023365256.1

2. salicylate,NADH:oxygen oxidoreductase (1-hydroxylating,decarboxylating), EC 1.14.13.1
   m-Cresotic acid + NADH + O2 + 2 H+ => 4-Methylcatechol + H2O + NAD + CO2  (cytosol)
   Genes: WP_023368757.1 or WP_023365256.1

3. salicylate,NADH:oxygen oxidoreductase (1-hydroxylating,decarboxylating), EC 1.14.13.1
   4-Hydroxymethylsalicylate + NADH + O2 + 2 H+ => 4-Hydroxymethylcatechol + H2O + NAD + CO2  (cytosol)
   Genes: WP_023368757.1 or WP_023365256.1